One subsystem of Lahtvee2016 - Automatically generated model for S. cerevisiae - osmo400_3 (BioModels MODEL1511100014), a genome-scale metabolic model of Saccharomyces cerevisiae: 10 reactions.

reaction | equation | compartment | EC | gene rule | PMID
Dihydroxyacetone kinase 1 | ATP + glycerone -> ADP + glycerone phosphate | cytosol | 2.7.1.29 | - | -
Glycerol-3-phosphate dehydrogenase [NAD+] 1 | NADH + glycerone phosphate -> NAD(+) + sn-glycerol 3-phosphate | cytosol | 1.1.1.8 | - | -
Glycerol-3-phosphate O-acyltransferase 2 | sn-glycerol 3-phosphate + acyl CoAs -> CoA + acyl-sn-glycerol 3-phosphates | cytosol | 2.3.1.15 | - | -
Glycerol-3-phosphate O-acyltransferase 1 | CoA + acyl-sn-glycerol 3-phosphates -> sn-glycerol 3-phosphate + acyl CoAs | cytosol | 2.3.1.15 | - | -
Diacylglycerol O-acyltransferase 1 | diglycerides + acyl CoAs -> CoA + triglycerides | cytosol | 2.3.1.20 | - | -
Dihydroxyacetone phosphate acyltransferase 2 | glycerone phosphate + acyl CoAs -> CoA + acylglycerone phosphates | cytosol | 2.3.1.42 | - | -
NADPH-dependent 1-acyldihydroxyacetone phosphate reductase | NADPH + acylglycerone phosphates -> NADP(+) + acyl-sn-glycerol 3-phosphates | cytosol | 1.1.1.101 | - | -
Dihydroxyacetone phosphate acyltransferase 1 | CoA + acylglycerone phosphates -> glycerone phosphate + acyl CoAs | cytosol | 2.3.1.42 | - | -
Glycerol-3-phosphate dehydrogenase, mitochondrial | FAD [mitochondria] + sn-glycerol 3-phosphate [cytosol] -> FADH2 [mitochondria] + glycerone phosphate [cytosol] | several | 1.1.99.5 | - | -
Glycerol kinase | ATP + glycerol -> ADP + sn-glycerol 3-phosphate | cytosol | 2.7.1.30 | - | -

Subsystem: Glycerol metabolism (glycerolipid metabolism)